Fructose and mannose metabolism in an organism or community that the file does not name
Subsystem of SRR9220158.asm1 (Gibbons-Lab/2021_microbiome_course_data), a genome-scale metabolic model of an organism or community that the file does not name. It holds 8 reactions and 13 genes.
The model file names no subsystems; reactions are grouped by the subsystem or pathway that their identifiers have in BiGG, VMH, KEGG or MetaCyc, so a group may be only a fragment of its pathway.

1. A6PAG
   ATP + D-Galactose → ADP + D-Galactose 6-phosphate + H+  (cytosol)
   Genes: k141_82_24

2. CD6P
   CTP + D-Fructose 6-phosphate → CDP + D-Fructose 1,6-bisphosphate + H+  (cytosol)
   Genes: k141_71_83

3. D Fructose 1 phosphate D glyceraldehyde 3 phosphate lyase (FBA2), EC 4.1.2.13
   D-Fructose 1-phosphate ⇌ Dihydroxyacetone phosphate + D-Glyceraldehyde  (cytosol)
   Genes: k141_114_58 or k141_137_124 or k141_144_157

4. ID6P
   D-Fructose 6-phosphate + ITP → D-Fructose 1,6-bisphosphate + H+ + IDP  (cytosol)
   Genes: k141_71_83

5. Mannose 1 phosphate guanylyltransferase (MAN1PT), EC 2.7.7.13
   GTP + H+ + D-Mannose 1-phosphate → GDP-D-mannose + Diphosphate  (cytosol)
   Genes: k141_123_58 or k141_46_121 or k141_81_21

6. L-rhamnose transport via proton symport (RMNt)
   H+ [extracellular space] + L-Rhamnose [extracellular space] → H+ [cytosol] + L-Rhamnose [cytosol]
   Genes: k141_208_163

7. D sorbitol dehydrogenase  D fructose producing (SBTD_D2), EC 1.1.1.14, 1.1.1.15
   NAD+ + D-Sorbitol → D-Fructose + H+ + NADH  (cytosol)
   Genes: k141_114_18 or k141_120_38 or k141_208_162 or k141_208_164

8. UTP:D-fructose-6-phosphate 1-phosphotransferase EC:2.7.1.11 (r0191)
   D-Fructose 6-phosphate + UTP → D-Fructose 1,6-bisphosphate + H+ + UDP  (cytosol)
   Genes: k141_71_83

Genes: k141_82_24, k141_71_83, k141_114_58, k141_137_124, k141_144_157, k141_123_58, k141_46_121, k141_81_21, k141_208_163, k141_114_18, k141_120_38, k141_208_162, k141_208_164